Path2Models BMID000000141023: Tropane, piperidine and pyridine alkaloid biosynthesis
Organism: Vibrio vulnificus (strain MO6-24/O)
5 reactions and 13 genes.
The model assigns no subsystems; reactions are grouped by the KEGG pathway of their KEGG reaction, so a group may be only a fragment of its pathway. Arrows are two-way because the pipeline did not curate directions.

1. L-lysine carboxy-lyase (cadaverine-forming) (MNXR3346_i), EC 4.1.1.18
   H(+) + L-lysinium(1+) <=> CO(2) + cadaverine  (intracellular)
   Genes: VVMO6_00934 or MetaCyc_GJJH_4589_MONOMER or MetaCyc_GJJH_1007_MONOMER
   KEGG R00462

2. L-Phenylalanine:2-oxoglutarate aminotransferase (MNXR32168_i), EC 2.6.1.1, 2.6.1.24, 2.6.1.42, 2.6.1.5, 2.6.1.57, 2.6.1.58, 2.6.1.60, 2.6.1.7, 2.6.1.9
   2-oxoglutarate + L-phenylalanine <=> keto-phenylpyruvate + L-glutamate  (intracellular)
   Genes: VVMO6_01122 or VVMO6_01862 or VVMO6_03813 or MetaCyc_GJJH_2198_MONOMER or MetaCyc_GJJH_3559_MONOMER or MetaCyc_GJJH_3947_MONOMER or MetaCyc_GJJH_4593_MONOMER or MetaCyc_GJJH_1196_MONOMER or MetaCyc_GJJH_1200_MONOMER
   KEGG R00694

3. L-phenylalanine:pyruvate aminotransferase (MNXR8072_i), EC 2.6.1.58
   pyruvate + L-phenylalanine <=> keto-phenylpyruvate + L-alanine zwitterion  (intracellular)
   Genes: VVMO6_01122 or VVMO6_01862 or VVMO6_03813
   KEGG R00692

4. L-Lysine:NAD+ 6-oxidoreductase (deaminating) (MNXR7284_i), EC 1.4.1.18
   H2O + L-lysinium(1+) + NAD(+) <=> H(+) + NADH(2-) + NH4(+) + allysine zwitterion  (intracellular)
   Genes: MetaCyc_GJJH_2057_MONOMER
   KEGG R00446

5. (S)-2-Amino-6-oxohexanoate hydro-lyase (spontaneous) (MNXR317_i), EC 1.4.1.18
   H(+) + H2O + L-1-piperideine-6-carboxylate <=> allysine zwitterion  (intracellular)
   KEGG R02317